One subsystem of AGORA 1.03 Brevibacillus agri 5-2, a genome-scale metabolic model of Brevibacillus agri 5-2: 16 reactions and 23 genes.

1. Hexosaminidase, EC 3.2.1.52
   N,N-diacetylchitobiose + H2O <-> 2 N-acetyl-D-glucosamine  (cytosol)
   Genes: g.240096.CDS.5053

2. N-Acetylglucosamine Kinase, EC 2.7.1.59
   N-acetyl-D-glucosamine + ATP -> N-acetyl-D-glucosamine 6-phosphate(2-) + ADP + H+  (cytosol)

3. Phosphoacetylglucosamine Mutase, EC 5.4.2.3
   N-acetyl-D-glucosamine 6-phosphate(2-) <-> N-Acetyl-D-glucosamine 1-phosphate  (cytosol)
   Genes: g.240096.CDS.675

4. UDP-N-Acetylglucosamine Diphosphorylase, EC 2.7.7.23
   N-Acetyl-D-glucosamine 1-phosphate + H+ + UTP -> Diphosphate + UDP-N-acetyl-alpha-D-glucosamine(2-)  (cytosol)
   Genes: (g.240096.CDS.5271 or g.240096.CDS.2960) and (g.240096.CDS.5271 or g.240096.CDS.2960)

5. UDP-N-acetylglucosamine 2-epimerase, EC 5.1.3.14
   UDP-N-acetyl-alpha-D-glucosamine(2-) <-> UDP-N-acetyl-D-mannosamine  (cytosol)
   Genes: g.240096.CDS.604

6. beta-1,4-N-acetylmannosaminyltransferase
   UDP-N-acetyl-D-mannosamine + Undecaprenyl diphospho N-acetyl-glucosamine <-> N-Acetyl-beta-D-mannosaminyl-1,4-N-acetyl-D- glucosaminyldiphosphoundecaprenol + H+ + UDP  (cytosol)
   Genes: g.240096.CDS.547

7. UDP-N-acetyl-D-glucosamine 2-epimerase (Hydrolysis), EC 3.2.1.183, 5.1.3.14, 5.1.3.7
   H2O + UDP-N-acetyl-alpha-D-glucosamine(2-) <-> N-acetyl-D-mannosamine + H+ + UDP  (cytosol)
   Genes: g.240096.CDS.604

8. N-Acetyl-D-Mannosamine Kinase, EC 2.7.1.60
   N-acetyl-D-mannosamine + ATP -> N-acetyl-D-mannosamine 6-phosphate(2-) + ADP + H+  (cytosol)
   Genes: g.240096.CDS.3261

9. N-acetylmannosamine 6-phosphate epimerase, EC 5.1.3.9
   N-acetyl-D-mannosamine 6-phosphate(2-) <-> N-acetyl-D-glucosamine 6-phosphate(2-)  (cytosol)
   Genes: g.240096.CDS.1050

10. N-Acetylglucosamine-6-Phosphate Deacetylase, EC 3.5.1.25
   N-acetyl-D-glucosamine 6-phosphate(2-) + H2O -> acetate + D-Glucosamine 6-phosphate  (cytosol)
   Genes: g.240096.CDS.1594

11. Glucosamine-6-Phosphate Deaminase, EC 3.5.99.6
   D-Glucosamine 6-phosphate + H2O -> D-Fructose 6-phosphate + Ammonium  (cytosol)
   Genes: g.240096.CDS.1339

12. Glutamine-Fructose-6-Phosphate Transaminase, EC 2.6.1.16
   D-Fructose 6-phosphate + L-glutamine -> D-Glucosamine 6-phosphate + L-glutamate(1-)  (cytosol)
   Genes: g.240096.CDS.3165 or g.240096.CDS.2642

13. UDP-N-Acetylglucosamine 4-Epimerase, EC 5.1.3.2, 5.1.3.7
   UDP-N-acetyl-alpha-D-glucosamine(2-) <-> UDP-N-acetyl-D-galactosamine(2-)  (cytosol)
   Genes: g.240096.CDS.661 or g.240096.CDS.3926 or g.240096.CDS.4520 or g.240096.CDS.4767

14. UDP-N-acetylglucosamine 1-carboxyvinyltransferase (EC 2.5.1.7)
   Phosphoenolpyruvate + UDP-N-acetyl-alpha-D-glucosamine(2-) <-> phosphate + UDP-N-acetyl-3-O-(1-carboxyvinyl)-D-glucosamine  (cytosol)
   Genes: g.240096.CDS.2888 or g.240096.CDS.525 or g.240096.CDS.173

15. CDPglucose 4,6-hydro-lyase
   CDPglucose -> CDP-4-dehydro-6-deoxy-D-glucose + H2O  (cytosol)
   Genes: g.240096.CDS.4152 or g.240096.CDS.469

16. Hexokinase (D-Glucosamine:ATP), EC 2.7.1.1, 2.7.1.8
   ATP + D-Glucosamine -> ADP + D-Glucosamine 6-phosphate + H+  (cytosol)
   Genes: g.240096.CDS.2237 or g.240096.CDS.5157

Genes: g.240096.CDS.675, g.240096.CDS.1594, g.240096.CDS.5053, g.240096.CDS.1050, g.240096.CDS.3261, g.240096.CDS.4152, g.240096.CDS.469, g.240096.CDS.1339, g.240096.CDS.3165, g.240096.CDS.2642, g.240096.CDS.2237, g.240096.CDS.5157, g.240096.CDS.547, g.240096.CDS.604, g.240096.CDS.661, g.240096.CDS.3926, g.240096.CDS.4520, g.240096.CDS.4767, g.240096.CDS.2888, g.240096.CDS.525, g.240096.CDS.173, g.240096.CDS.5271, g.240096.CDS.2960

Subsystem: Aminosugar metabolism